Biotin metabolism in Pseudomonas aeruginosa PAO1
Subsystem of AGORA2 Pseudomonas aeruginosa PAO1, a genome-scale metabolic model of Pseudomonas aeruginosa PAO1, version 2.01. It holds 20 reactions and 14 genes.
Reactions are grouped by the subsystem they have in other AGORA2 strains.

1. 8-amino-7-oxononanoate synthase, EC 2.3.1.47
   L-alanine + H+ + Pimeloyl-CoA <=> 8-Amino-7-oxononanoate + CO2 + CoA  (cytoplasm)
   MetaNetX MNXR733

2. adenosylmethionine-8-amino-7-oxononanoate transaminase, EC 2.6.1.62
   8-Amino-7-oxononanoate + S-Adenosyl-L-methionine <=> S-Adenosyl-4-methylthio-2-oxobutanoate + 7,8-Diaminononanoate  (cytoplasm)
   Genes: 208964.12.231.peg or 208964.12.441.peg
   MetaNetX MNXR700

3. dethiobiotin synthase, EC 6.3.3.3
   ATP + CO2 + 7,8-Diaminononanoate => ADP + Dethiobiotin + 3 H+ + phosphate  (cytoplasm)
   Genes: 208964.12.532.peg
   MetaNetX MNXR1455

4. Biotin synthase, EC 2.8.1.6
   S-Adenosyl-L-methionine + Dethiobiotin + Sulfur => Biotin + 5-Deoxyadenosine + H+ + L-methionine  (cytoplasm)
   Genes: 208964.12.528.peg
   MetaNetX MNXR81823

5. Biotin-amide amidohydrolase
   Biotin amide + H2O <=> Biotin + Ammonium  (cytoplasm)
   Genes: WP_003114054.1 or WP_003106035.1 or DW52_RS0129880 or DW52_RS0130875

6. Biotin-[Acetyl Coenzyme A-Carboxylase] Ligase, EC 6.2.1.11, 6.3.4.10, 6.3.4.11, 6.3.4.15, 6.3.4.9
   ATP + Biotin + H+ => Biotinyl-5-AMP + Diphosphate  (cytoplasm)
   Genes: DW52_RS0112335 or DW52_RS0102860
   Rhea 31118; KEGG R01074; MetaNetX MNXR96208

7. biotin-[acetyl-CoA-carboxylase] ligase, irreversible, EC 6.2.1.11, 6.3.4.9, 6.3.4.10, 6.3.4.11, 6.3.4.15
   Biotinyl-5-AMP + Diphosphate => ATP + Biotin + H+  (cytoplasm)
   Genes: DW52_RS0102860 or DW52_RS0112335
   MetaNetX MNXR934

8. Holocarboxylase Synthestase (Biotin Protein Ligase)
   Apocarboxylase (Lys residue) + Biotinyl-5-AMP => AMP + Holocarboxylase (biotin covalent bound to Lys residue of apoC) + H+  (cytoplasm)
   Genes: DW52_RS0102860 or DW52_RS0112335
   MetaNetX MNXR96332

9. biotin-carboxyl-carrier-protein:carbon-dioxide ligase (ADP-forming)
   Holocarboxylase (biotin covalent bound to Lys residue of apoC) + ATP + Bicarbonate => ADP + Carboxybiotin-carboxyl-carrier protein + H+ + phosphate  (cytoplasm)
   Genes: (DW52_RS0124665 and DW52_RS0127885 and unknown genes or WP_003096798.1

10. Biotinidase (Biotin), EC 3.5.1.12
   Biocytin + H2O => Biotin + L-lysine  (cytoplasm)
   Genes: DW52_RS0129880 or WP_003106035.1 or DW52_RS0130875 or WP_003114054.1
   MetaNetX MNXR96331

11. Malonyl-CoA methyltransferase BioC, EC 2.1.1.197
   S-Adenosyl-L-methionine + Malonyl-CoA => S-Adenosyl-L-homocysteine + Malonyl-CoA methyl ester  (cytoplasm)

12. Malonyl-CoA condensation catalyzed by FabH
   H+ + Malonyl-[acyl-carrier protein] + Malonyl-CoA methyl ester => 3-ketoglutaryl-ACP methyl ester + CO2 + CoA  (cytoplasm)

13. 3-ketoacyl-ACP-reductase (FabG)
   3-ketoglutaryl-ACP methyl ester + H+ + NADPH => 3-hydroxyglutaryl-ACP methyl ester + NADP+  (cytoplasm)

14. 3-hydroxyacyl-ACP-dehydratase (FabZ)
   3-hydroxyglutaryl-ACP methyl ester => Enoylglutaryl-ACP methyl ester + H2O  (cytoplasm)

15. Enoyl-ACP-reductase (FabI)
   Enoylglutaryl-ACP methyl ester + H+ + NADPH => Glutaryl-ACP methyl ester + NADP+  (cytoplasm)

16. Glutaryl-ACP condensation catalyzed by FabB or FabF
   Glutaryl-ACP methyl ester + H+ + Malonyl-[acyl-carrier protein] => 3-ketopimeloyl-ACP methyl ester + acyl carrier protein + CO2  (cytoplasm)

17. 3-ketoacyl-ACP-reductase (FabG)
   3-ketopimeloyl-ACP methyl ester + H+ + NADPH => 3-hydroxypimeloyl-ACP methyl ester + NADP+  (cytoplasm)

18. 3-hydroxyacyl-ACP-dehydratase (FabZ)
   3-hydroxypimeloyl-ACP methyl ester => Enoylpimeloyl-ACP methyl ester + H2O  (cytoplasm)

19. Enoyl-ACP-reductase (FabI)
   Enoylpimeloyl-ACP methyl ester + H+ + NADPH => NADP+ + Pimeloyl-ACP methyl ester  (cytoplasm)

20. Cleavage of ester from pimeloyl-ACP methyl ester (BioH), EC 3.1.1.85
   H2O + Pimeloyl-ACP methyl ester => H+ + methanol + Pimeloyl-ACP  (cytoplasm)
   Genes: 208964.12.530_4.peg